blankName (kaist-sbml/BtaSBML2964): Glucocorticoid biosynthesis
Organism: Homo sapiens
11 reactions and 6 genes.

reaction | equation | compartment | EC | gene rule | PMID
MAR01979: Pregnenolone:NAD+ 3-oxidoreductase | NAD+ + pregnenolone -> H+ + NADH + pregn-5-ene-3,20-dione | cytosol | 1.1.1.145 | HSD3B1 | 2243100, 2770297, 1944309, 12832414
MAR01980 | pregn-5-ene-3,20-dione -> progesterone | cytosol | 5.3.3.1 | HSD3B1 | 2243100, 2770297, 1944309, 12832414
MAR01981 | H+ + NADPH + O2 + progesterone -> 17alpha-hydroxyprogesterone + H2O + NADP+ | cytosol | 1.14.99.9 | CYP17A1 | 10406467
MAR01985 | 17alpha-hydroxyprogesterone + NADPH + O2 -> 4-androstene-3,17-dione + acetate + H2O + NADP+ | cytosol | 1.14.99.- | BCO2 or CYP17A1 | 7578007, 10049998, 10049998, 7578007
MAR01988 | 17alpha-hydroxyprogesterone + H+ + NADPH + O2 -> 11-deoxycortisol + H2O + NADP+ | cytosol | 1.14.99.10 | CYP21A2 | 3487786, 3038528
MAR01987 | 17alpha-hydroxyprogesterone + NADPH + O2 <-> 4-androstene-3,17-dione + acetate + H2O + NADP+ | endoplasmic reticulum | 1.14.99.- | BCO2 or CYP17A1 | 7578007, 10049998, 10049998, 7578007
MAR01995: steroid,reduced ferredoxin:oxygen oxidoreductase (11-hydroxylating) | 11-deoxycortisol + H+ + NADPH + O2 -> cortisol + H2O + NADP+ | mitochondria | 1.14.15.4 | CYP11B1 | 2592361, 1741400, 9536209
MAR02000 | cortisol + H+ + 2 NADPH + O2 -> 11beta-hydroxyandrost-4-ene-3,17-dione + acetate + 2 H2O + 2 NADP+ | mitochondria | 1.14.15.4, 1.14.99.- | BCO2 or CYP11B1 or CYP17A1 | 10049998
MAR01996: Cortisol:NADP+ 11-oxidoreductase | cortisol + NADP+ -> cortisone + H+ + NADPH | cytosol | 1.1.1.146 | HSD11B1 | 1885595
MAR01999 | cortisol + H+ + 2 NADPH + O2 -> 11beta-hydroxyandrost-4-ene-3,17-dione + acetate + 2 H2O + 2 NADP+ | cytosol | 1.14.15.4, 1.14.99.9 | BCO2 or CYP11B1 or CYP17A1 | 10049998
MAR02001 | cortisol + H+ + 2 NADPH + O2 -> 11beta-hydroxyandrost-4-ene-3,17-dione + acetate + 2 H2O + 2 NADP+ | endoplasmic reticulum | 1.14.15.4, 1.14.99.- | BCO2 or CYP11B1 or CYP17A1 | 10049998

Genes: HSD3B1, CYP17A1, BCO2, CYP21A2, CYP11B1, HSD11B1